One subsystem of Andres (Talon-Jost/SynCom), a genome-scale metabolic model of an organism or community that the file does not name: 25 reactions and 8 genes.

- 2-Phospho-D-glycerate ⇌ H2O + Phosphoenolpyruvate in the cytosol. 2-phospho-D-glycerate hydro-lyase (phosphoenolpyruvate-forming) (EC 4.2.1.11), encoded by gnl_DSMZ_unitig_0_quiver_consensus_1349908_1351194.
- H+ + ADP + Phosphoenolpyruvate → Pyruvate + ATP in the cytosol. ATP:pyruvate 2-O-phosphotransferase (EC 2.7.1.40), encoded by gnl_DSMZ_unitig_0_quiver_consensus_1862643_1861252 or gnl_DSMZ_unitig_0_quiver_consensus_5559125_5560558.
- H+ + Phosphoenolpyruvate + GDP → Pyruvate + GTP in the cytosol. GTP:pyruvate 2-O-phosphotransferase (EC 2.7.1.40), encoded by gnl_DSMZ_unitig_0_quiver_consensus_1862643_1861252 or gnl_DSMZ_unitig_0_quiver_consensus_5559125_5560558.
- H+ + Phosphoenolpyruvate + CDP → Pyruvate + CTP in the cytosol. CTP:pyruvate 2-O-phosphotransferase (EC 2.7.1.40), encoded by gnl_DSMZ_unitig_0_quiver_consensus_1862643_1861252 or gnl_DSMZ_unitig_0_quiver_consensus_5559125_5560558.
- H+ + UDP + Phosphoenolpyruvate → Pyruvate + UTP in the cytosol. UTP:pyruvate 2-O-phosphotransferase (EC 2.7.1.40), encoded by gnl_DSMZ_unitig_0_quiver_consensus_1862643_1861252 or gnl_DSMZ_unitig_0_quiver_consensus_5559125_5560558.
- H+ + Phosphoenolpyruvate + IDP → Pyruvate + ITP in the cytosol. ITP:pyruvate 2-O-phosphotransferase (EC 2.7.1.40), encoded by gnl_DSMZ_unitig_0_quiver_consensus_1862643_1861252 or gnl_DSMZ_unitig_0_quiver_consensus_5559125_5560558.
- H+ + Phosphoenolpyruvate + dADP → Pyruvate + dATP in the cytosol. dATP:pyruvate 2-O-phosphotransferase (EC 2.7.1.40), encoded by gnl_DSMZ_unitig_0_quiver_consensus_1862643_1861252 or gnl_DSMZ_unitig_0_quiver_consensus_5559125_5560558.
- H+ + Phosphoenolpyruvate + dGDP → Pyruvate + dGTP in the cytosol. dGTP:pyruvate 2-O-phosphotransferase (EC 2.7.1.40), encoded by gnl_DSMZ_unitig_0_quiver_consensus_1862643_1861252 or gnl_DSMZ_unitig_0_quiver_consensus_5559125_5560558.
- H+ + Phosphoenolpyruvate + NDP → Pyruvate + NTP in the cytosol. NTP:pyruvate O2-phosphotransferase (EC 2.7.1.40), encoded by gnl_DSMZ_unitig_0_quiver_consensus_1862643_1861252 or gnl_DSMZ_unitig_0_quiver_consensus_5559125_5560558.
- 2-Phospho-D-glycerate ⇌ 3-Phosphoglycerate in the cytosol. 2-Phospho-D-glycerate 2,3-phosphomutase (EC 5.4.2.12), encoded by gnl_DSMZ_unitig_0_quiver_consensus_448960_447434.
- 3-Phospho-D-erythronate ⇌ H2O + Phosphoenol-4-deoxy-3-tetrulosonate in the cytosol. 3-Phospho-D-erythronate hydro-lyase (EC 4.2.1.11), encoded by gnl_DSMZ_unitig_0_quiver_consensus_1349908_1351194.
- L-ribulose-5-phosphate ⇌ L-Xylulose 5-phosphate in the cytosol. Ribulose Phosphate 3 Epimerase (EC 5.1.3.1), encoded by gnl_DSMZ_unitig_0_quiver_consensus_6372109_6371453.
- ribose-5-phosphate ⇌ D-Ribulose5-phosphate in the cytosol. D-ribose-5-phosphate aldose-ketose-isomerase (EC 5.3.1.6), encoded by gnl_DSMZ_unitig_0_quiver_consensus_6675029_6675691.
- D-Ribulose5-phosphate ⇌ D-Xylulose5-phosphate in the cytosol. D-Ribulose-5-phosphate 3-epimerase (EC 5.1.3.1), encoded by gnl_DSMZ_unitig_0_quiver_consensus_6372109_6371453.
- D-fructose-6-phosphate + Glyceraldehyde3-phosphate ⇌ D-Xylulose5-phosphate + D-Erythrose4-phosphate in the cytosol. D-Fructose 6-phosphate:D-glyceraldehyde-3-phosphate glycolaldehyde transferase (EC 2.2.1.1), encoded by gnl_DSMZ_unitig_0_quiver_consensus_6554362_6552404.
- Glyceraldehyde3-phosphate + Sedoheptulose7-phosphate ⇌ ribose-5-phosphate + D-Xylulose5-phosphate in the cytosol. Sedoheptulose-7-phosphate:D-glyceraldehyde-3-phosphate glycolaldehyde transferase (EC 2.2.1.1), encoded by gnl_DSMZ_unitig_0_quiver_consensus_6554362_6552404.
- ribose-5-phosphate + Aminofructose 6-phosphate ⇌ Sedoheptulose7-phosphate + Iminoerythrose 4-phosphate in the cytosol. sedoheptulose-7-phosphate:D-glyceraldehyde-3-phosphate glycolaldehydetransferase (EC 2.2.1.1), encoded by gnl_DSMZ_unitig_0_quiver_consensus_6554362_6552404.
- Glyceraldehyde3-phosphate + Sedoheptulose7-phosphate ⇌ D-fructose-6-phosphate + D-Erythrose4-phosphate in the cytosol. sedoheptulose-7-phosphate:D-glyceraldehyde-3-phosphate glyceronetransferase (EC 2.2.1.2), encoded by gnl_DSMZ_unitig_0_quiver_consensus_2162750_2161827.
- Glyceraldehyde3-phosphate + 6-O-phosphonato-beta-D-fructofuranose ⇌ D-Xylulose5-phosphate + D-Erythrose4-phosphate in the cytosol. beta-D-Fructose 6-phosphate:D-glyceraldehyde-3-phosphate glycolaldehyde transferase (EC 2.2.1.1), encoded by gnl_DSMZ_unitig_0_quiver_consensus_6554362_6552404.
- TPP + D-Xylulose5-phosphate ⇌ Glyceraldehyde3-phosphate + 2-(1,2-Dihydroxyethyl)-TPP in the cytosol. D-xylulose-5-phosphate:thiamin diphosphate glycolaldehydetransferase (EC 2.2.1.1), encoded by gnl_DSMZ_unitig_0_quiver_consensus_6554362_6552404.
- Glyceraldehyde3-phosphate + Sedoheptulose7-phosphate ⇌ D-Xylulose5-phosphate + alpha-D-Ribose 5-phosphate in the cytosol. Sedoheptulose-7-phosphate:D-glyceraldehyde-3-phosphate glycolaldehyde transferase (EC 2.2.1.1), encoded by gnl_DSMZ_unitig_0_quiver_consensus_6554362_6552404.
- alpha-D-Ribose 5-phosphate ⇌ D-Ribulose5-phosphate in the cytosol. D-ribose-5-phosphate aldose-ketose-isomerase (EC 5.3.1.6), encoded by gnl_DSMZ_unitig_0_quiver_consensus_6675029_6675691.
- Aminofructose 6-phosphate + alpha-D-Ribose 5-phosphate ⇌ Sedoheptulose7-phosphate + Iminoerythrose 4-phosphate in the cytosol. sedoheptulose-7-phosphate:D-glyceraldehyde-3-phosphate glycolaldehydetransferase (EC 2.2.1.1), encoded by gnl_DSMZ_unitig_0_quiver_consensus_6554362_6552404.
- TPP + Sedoheptulose7-phosphate ⇌ ribose-5-phosphate + 2-(1,2-Dihydroxyethyl)-TPP in the cytosol. D-Sedoheptulose-7-phosphate:thiamin diphosphate glycolaldehydetransferase (EC 2.2.1.1), encoded by gnl_DSMZ_unitig_0_quiver_consensus_6554362_6552404.
- TPP + Sedoheptulose7-phosphate ⇌ 2-(1,2-Dihydroxyethyl)-TPP + alpha-D-Ribose 5-phosphate in the cytosol. D-Sedoheptulose-7-phosphate:thiamin diphosphate glycolaldehydetransferase (EC 2.2.1.1), encoded by gnl_DSMZ_unitig_0_quiver_consensus_6554362_6552404.

Genes: gnl_DSMZ_unitig_0_quiver_consensus_1862643_1861252, gnl_DSMZ_unitig_0_quiver_consensus_5559125_5560558, gnl_DSMZ_unitig_0_quiver_consensus_1349908_1351194, gnl_DSMZ_unitig_0_quiver_consensus_6675029_6675691, gnl_DSMZ_unitig_0_quiver_consensus_6554362_6552404, gnl_DSMZ_unitig_0_quiver_consensus_448960_447434, gnl_DSMZ_unitig_0_quiver_consensus_6372109_6371453, gnl_DSMZ_unitig_0_quiver_consensus_2162750_2161827

Subsystem: Rubisco shunt